m9-EX_glc__D_e:10.0-EX_met__L_e:8.33Context_Model (extrevaro/e-merlin): Murein Recycling
Organism: Escherichia coli str. K-12 substr. MG1655
4 reactions and 8 genes.
The model file names no subsystems; reactions are grouped by the subsystem or pathway that their identifiers have in BiGG, VMH, KEGG or MetaCyc, so a group may be only a fragment of its pathway.

1. N-Acetyl-D-glucosamine(anhydrous)N-Acetylmuramyl-tripeptide amidase (periplasm)
   N-Acetyl-D-glucosamine(anhydrous)N-Acetylmuramyl-tripeptide + H2O → L-alanine-D-glutamate-meso-2,6-diaminoheptanedioate + N-Acetyl-D-glucosamine(anhydrous)N-Acetylmuramic acid  (periplasm)
   Genes: amiA [b2435] or amiC [b2817] or amiB [b4169]

2. N-Acetyl-D-glucosamine(anhydrous)N-Acetylmuramyl-tetrapeptide amidase (periplasm)
   N-Acetyl-D-glucosamine(anhydrous)N-Acetylmuramyl-tetrapeptide + H2O → L-alanine-D-glutamate-meso-2,6-diaminoheptanedioate-D-alanine + N-Acetyl-D-glucosamine(anhydrous)N-Acetylmuramic acid  (periplasm)
   Genes: amiA [b2435] or amiC [b2817] or amiB [b4169]

3. Tetrapeptide (LalaDgluMdapDala) transport via ABC system (periplasm)
   ATP C10H12N5O13P3 [cytosol] + H2O [cytosol] + L-alanine-D-glutamate-meso-2,6-diaminoheptanedioate-D-alanine [periplasm] → L-alanine-D-glutamate-meso-2,6-diaminoheptanedioate-D-alanine [cytosol] + ADP C10H12N5O10P2 [cytosol] + H+ [cytosol] + Phosphate [cytosol]
   Genes: oppA [b1243] and oppB [b1244] and oppC [b1245] and oppD [b1246] and oppF [b1247]

4. Murein L,D-endopeptidase (murein3px3p) (periplasm)
   H2O + Two disacharide linked murein units, tripeptide crosslinked tripeptide (A2pm->A2pm) (middle of chain) → Two linked disacharide tripeptide murein units (uncrosslinked, middle of chain)  (periplasm)

Genes: oppA, oppB, oppC, oppD, oppF, amiA, amiC, amiB